One subsystem of AGORA2 Escherichia coli ED1a, a genome-scale metabolic model of Escherichia coli ED1a, version 2.01: 7 reactions and 15 genes.

1. GTP:alpha-D-glucose-1-phosphate guanylyltransferase
   D-Glucose 1-phosphate + GTP + H+ → GDP-glucose + Diphosphate  (cytosol)
   Genes: WP_000011611.1 or WP_000030760.1 or ECED1_RS18155 or ECED1_RS04775

2. CDP-3,6-dideoxy-D-glucose 2-epimerase
   CDP-3,6-dideoxy-D-glucose ⇌ CDP-3,6-dideoxy-D-mannose  (cytosol)
   Genes: WP_000866670.1 or ECED1_RS22530

3. ADP:glucose-1-phosphate adenylyltransferase
   ADP + D-Glucose 1-phosphate + H+ ⇌ ADP alpha-D-glucoside(2-) + phosphate  (cytosol)
   Genes: WP_001090361.1

4. Glucose-1-Phosphate Thymidylyltransferase, EC 2.7.7.24
   dTTP + D-Glucose 1-phosphate + H+ → dTDP-glucose(2-) + Diphosphate  (cytosol)
   Genes: ECED1_RS22545 or ECED1_RS01930

5. DTDPglucose 4, 6-Dehydratase, EC 4.2.1.46
   dTDP-glucose(2-) → dTDP-4-dehydro-6-deoxy-alpha-D-glucose(2-) + H2O  (cytosol)
   Genes: ECED1_RS22540 or WP_001226623.1

6. ADP:D-ribose-5-phosphate adenylyltransferase
   ADP + H+ + alpha-D-Ribose 5-phosphate ⇌ ADPribose + phosphate  (cytosol)
   Genes: WP_001255210.1 or ECED1_RS12090

7. ATP:D-ribose-5-phosphate 1-phosphotransferase
   ATP + alpha-D-Ribose 5-phosphate ⇌ ADP + H+ + D-Ribose 1,5-bisphosphate  (cytosol)
   Genes: ECED1_RS07010 or WP_000068085.1

Subsystem: Nucleotide sugar metabolism